Lactobacillus fermentum strain RI-508 (Tjmoutinho/Lactobacillus): Reactions with no subsystem (part 1 of 2)
Organism: Limosilactobacillus fermentum
286 reactions and 212 genes.

1. N-Acyl-L-aspartate amidohydrolase, EC 3.5.1.15
   H2O + N-Acyl-L-aspartate ⇌ L-Aspartate + Carboxylic acid  (cytosol)
   Genes: 1613_._128_._peg_._535

2. aminopeptidase, EC 3.4.13.18
   H2O + gly-asp-L ⇌ Glycine + L-Aspartate  (cytosol)
   Genes: 1613_._128_._peg_._1950 or 1613_._128_._peg_._857

3. Gly-Phe aminopeptidase, EC 3.4.11.2
   H2O + Gly-Phe ⇌ Glycine + L-Phenylalanine  (cytosol)
   Genes: 1613_._128_._peg_._1950 or 1613_._128_._peg_._857

4. aminopeptidase, EC 3.4.13.18
   H2O + L-alanylglycine ⇌ Glycine + L-Alanine  (cytosol)
   Genes: 1613_._128_._peg_._1950 or 1613_._128_._peg_._857

5. Gly-Try aminopeptidase, EC 3.4.11.2
   H2O + Gly-Tyr ⇌ Glycine + L-Tyrosine  (cytosol)
   Genes: 1613_._128_._peg_._1950 or 1613_._128_._peg_._857

6. aminopeptidase, EC 3.4.13.18
   H2O + Gly-Gln ⇌ Glycine + L-Glutamine  (cytosol)
   Genes: 1613_._128_._peg_._1950 or 1613_._128_._peg_._857

7. Gly-Cys aminopeptidase, EC 3.4.11.2
   H2O + Gly-Cys ⇌ Glycine + L-Cysteine  (cytosol)
   Genes: 1613_._128_._peg_._1950 or 1613_._128_._peg_._857

8. methionyl aminopeptidase
   H2O + gly-glu-L ⇌ L-Glutamate + Glycine  (cytosol)
   Genes: 1613_._128_._peg_._1950 or 1613_._128_._peg_._857

9. 10-Formyltetrahydrofolate:L-glutamate ligase (ADP-forming), EC 6.3.2.12, 6.3.2.17
   ATP + L-Glutamate + 10-Formyltetrahydrofolate → ADP + Phosphate + H+ + 10-Formyl-THF-L-glutamate  (cytosol)
   Genes: (1613_._128_._peg_._32 or 1613_._128_._peg_._931) and (1613_._128_._peg_._32 or 1613_._128_._peg_._931)

10. methionyl aminopeptidase
   H2O + ala-L-glu-L ⇌ L-Glutamate + L-Alanine  (cytosol)
   Genes: 1613_._128_._peg_._1950 or 1613_._128_._peg_._857

11. 4-Hydroxy-L-glutamate:2-oxoglutarate aminotransferase, EC 2.6.1.23
   2-Oxoglutarate + 4-Hydroxy-L-glutamate ⇌ L-Glutamate + 4-Hydroxy-2-oxoglutarate  (cytosol)
   Genes: 1613_._128_._peg_._107 or 1613_._128_._peg_._1149 or 1613_._128_._peg_._1369 or 1613_._128_._peg_._230

12. ATP:L-glutamate 1-phosphotransferase, EC 2.7.2.13
   ATP + L-Glutamate + H+ ⇌ ADP + L-Glutamyl 1-phosphate  (cytosol)
   Genes: 1613_._128_._peg_._177

13. GramPositiveBiomass auto biomass
   41.2914 ATP + 0.00793966 NAD + 0.00793966 NADP + 0.00793966 CoA + 0.00793966 FAD + 0.00793966 Pyridoxal phosphate + 0.00793966 S-Adenosyl-L-methionine + 0.261005 L-Glutamate + 0.00793966 Heme + 0.00793966 Mn2+ + 0.409331 Glycine + 0.00793966 Zn2+ + 0.267561 L-Alanine + 0.0424026 GTP + 0.323695 L-Lysine + 0.148326 L-Aspartate + 0.00793966 GSH + 0.00793966 Sulfate + 0.193398 L-Arginine + 0.0261242 CTP + 0.261005 L-Glutamine + 0.216753 L-Serine + 0.00793966 TPP + 0.00793966 Cu2+ + 0.113498 L-Methionine + 0.0282247 UTP + 0.00793966 Ca2+ + 0.0544956 L-Tryptophan + 0.176189 L-Phenylalanine + 41.257 H+ + 0.11104 L-Tyrosine + 0.056954 L-Cysteine + 0.00793966 Tetrahydrofolate + 0.00793966 Cl- + 0.34746 L-Leucine + 0.0128371 dATP + 0.00793966 Putrescine + 0.0819482 L-Histidine + 0.161028 L-Proline + 0.148326 L-Asparagine + 0.00793966 Co2+ + 0.307716 L-Valine + 0.186842 L-Threonine + 0.00793966 Calomide + 0.00793966 10-Formyltetrahydrofolate + 0.00793966 K+ + 0.00793966 Riboflavin + 0.0140356 dGTP + 0.00793966 Mg + 0.00793966 Spermidine + 0.270429 L-Isoleucine + 0.00793966 5-Methyltetrahydrofolate + 0.0140356 dCTP + 0.0128371 TTP + 0.00793966 Siroheme + 0.00180606 Bactoprenyl diphosphate + 0.00793966 Fe2+ + 0.00793966 fe3 + 0.00180606 tcam + 0.00793966 ACP + 0.00793966 2-Demethylmenaquinone 8 + 0.00793966 Menaquinone 8 + 0.00858713 phosphatidylethanolamine dioctadecanoyl + 0.00858713 Phosphatidylglycerol dioctadecanoyl + 0.00793966 Ubiquinone-8 + 0.00180606 Peptidoglycan polymer (n subunits) + 0.00180606 glycerol teichoic acid (n=45), linked, unsubstituted + 0.00180606 glycerol teichoic acid (n=45), linked, D-ala substituted + 0.00180606 glycerol teichoic acid (n=45), linked, glucose substituted + 0.00858713 Diisoheptadecanoylphosphatidylethanolamine + 0.00858713 Dianteisoheptadecanoylphosphatidylethanolamine + 0.00858713 Diisoheptadecanoylphosphatidylglycerol + 0.00858713 Dianteisoheptadecanoylphosphatidylglycerol + 0.00180606 Stearoyllipoteichoic acid (n=24), linked, unsubstituted + 0.00180606 Isoheptadecanoyllipoteichoic acid (n=24), linked, unsubstituted + 0.00180606 Anteisoheptadecanoyllipoteichoic acid (n=24), linked, unsubstituted + 0.00180606 Stearoyllipoteichoic acid (n=24), linked, glucose substituted + 0.00180606 Isoheptadecanoyllipoteichoic acid (n=24), linked, glucose substituted + 0.00180606 Anteisoheptadecanoyllipoteichoic acid (n=24), linked, glucose substituted + 0.00180606 Stearoyllipoteichoic acid (n=24), linked, N-acetyl-D-glucosamine + 0.00180606 Isoheptadecanoyllipoteichoic acid (n=24), linked, N-acetyl-D-glucosamine + 0.00180606 Anteisoheptadecanoyllipoteichoic acid (n=24), linked, N-acetyl-D-glucosamine + 0.00180606 Stearoyllipoteichoic acid (n=24), linked, D-alanine substituted + 0.00180606 Isoheptadecanoyllipoteichoic acid (n=24), linked, D-alanine substituted + 0.00180606 Anteisoheptadecanoyllipoteichoic acid (n=24), linked, D-alanine substituted + 0.00858713 Stearoylcardiolipin (B. subtilis) + 0.00858713 Isoheptadecanoylcardiolipin (B. subtilis) + 0.00858713 Anteisoheptadecanoylcardiolipin (B. subtilis) + Protein biosynthesis + DNA replication + RNA transcription → 45.354 H2O + 41.257 ADP + 41.2491 Phosphate + 0.184892 PPi + 0.00793966 Dimethylbenzimidazole + 0.00793966 Cobinamide + Biomass + 0.00793966 apo-ACP + 0.00722423 Peptidoglycan polymer (n-1 subunits)  (cytosol)

14. Peptidoglycan subunit synthesis
   Undecaprenyl-diphospho-N-acetylmuramoyl--N-acetylglucosamine-L-ala-D-glu-meso-2-6-diaminopimeloyl-D-ala-D-ala + Peptidoglycan polymer (n-1 subunits) ⇌ Bactoprenyl diphosphate + Peptidoglycan polymer (n subunits)  (cytosol)
   Genes: 1613_._128_._peg_._1830 or 1613_._128_._peg_._925

15. Teichoic acid (glucose substituted) export, EC 3.6.3.40
   Prenol-45n teichoic acid-glucose substituted + Peptidoglycan polymer (n-1 subunits) → H+ + Undecaprenylphosphate + glycerol teichoic acid (n=45), linked, glucose substituted  (cytosol)

16. Teichoic acid (unsubstituted) export, EC 3.6.3.40
   Prenol-45n teichoic acid + Peptidoglycan polymer (n-1 subunits) → H+ + Undecaprenylphosphate + glycerol teichoic acid (n=45), linked, unsubstituted  (cytosol)

17. Teichoic acid (D-alanine substituted) export, EC 3.6.3.40
   Prenol-45n teichoic acid-alanine substituted + Peptidoglycan polymer (n-1 subunits) → H+ + Undecaprenylphosphate + glycerol teichoic acid (n=45), linked, D-ala substituted  (cytosol)

18. methionyl aminopeptidase
   H2O + ala-L-Thr-L ⇌ L-Alanine + L-Threonine  (cytosol)
   Genes: 1613_._128_._peg_._1950 or 1613_._128_._peg_._857

19. aminopeptidase, EC 3.4.13.18
   H2O + Ala-Gln ⇌ L-Alanine + L-Glutamine  (cytosol)
   Genes: 1613_._128_._peg_._1950 or 1613_._128_._peg_._857

20. aminopeptidase, EC 3.4.13.18
   H2O + ala-L-asp-L ⇌ L-Alanine + L-Aspartate  (cytosol)
   Genes: 1613_._128_._peg_._1950 or 1613_._128_._peg_._857

21. aminopeptidase, EC 3.4.13.18
   H2O + Ala-His ⇌ L-Alanine + L-Histidine  (cytosol)
   Genes: 1613_._128_._peg_._1950 or 1613_._128_._peg_._857

22. methionyl aminopeptidase
   H2O + H+ + met-L-ala-L ⇌ L-Alanine + L-Methionine  (cytosol)
   Genes: 1613_._128_._peg_._1950 or 1613_._128_._peg_._857

23. aminopeptidase, EC 3.4.13.18
   H2O + Gly-Met ⇌ Glycine + L-Methionine  (cytosol)
   Genes: 1613_._128_._peg_._1950 or 1613_._128_._peg_._857

24. Gly-Leu aminopeptidase, EC 3.4.11.2
   H2O + Gly-Leu ⇌ Glycine + L-Leucine  (cytosol)
   Genes: 1613_._128_._peg_._1950 or 1613_._128_._peg_._857

25. Glycodeoxycholate amidohydrolase, EC 3.5.1.24
   H2O + Glycodeoxycholate ⇌ Glycine + Deoxycholate  (cytosol)
   Genes: 1613_._128_._peg_._395 or 1613_._128_._peg_._969

26. methionyl aminopeptidase
   H2O + gly-asn-L ⇌ Glycine + L-Asparagine  (cytosol)
   Genes: 1613_._128_._peg_._1950 or 1613_._128_._peg_._857

27. Taurodeoxycholate amidohydrolase, EC 3.5.1.24
   H2O + Taurodeoxycholate ⇌ Taurine + Deoxycholate  (cytosol)
   Genes: 1613_._128_._peg_._395 or 1613_._128_._peg_._969

28. thiazole phosphate synthesis
   ATP + L-Tyrosine + L-Cysteine + 1-deoxy-D-xylulose5-phosphate → H2O + CO2 + PPi + AMP + L-Alanine + 2 H+ + 4-Methyl-5--2-phosphoethyl-thiazole + 4-Hydroxy-benzylalcohol  (cytosol)
   Genes: 1613_._128_._peg_._1544

29. O-Succinyl-L-homoserine succinate-lyase (adding cysteine), EC 2.5.1.48
   Succinate + H+ + Cystathionine ⇌ L-Cysteine + O-Succinyl-L-homoserine  (cytosol)
   Genes: 1613_._128_._peg_._408

30. O-Acylcarnitine acylhydrolase, EC 3.1.1.28
   H2O + O-Acylcarnitine ⇌ Carboxylic acid + H+ + Carnitine  (cytosol)
   Genes: 1613_._128_._peg_._1593 or 1613_._128_._peg_._4

31. Acyl-CoA hydrolase, EC 3.1.2.18, 3.1.2.19, 3.1.2.20
   H2O + Acyl-CoA ⇌ CoA + Carboxylic acid + 2 H+  (cytosol)
   Genes: 1613_._128_._peg_._204

32. rxn07056, EC 3.5.1.1, 3.5.1.12, 3.5.1.19
   H2O + Amide ⇌ NH3 + Carboxylic acid  (cytosol)
   Genes: 1613_._128_._peg_._817

33. palmitoyl-lipoteichoic acid synthesis (n=24), linked, glucose substituted, EC 2.4.1.52
   24 UDP-glucose + Palmitoyllipoteichoic acid (n=24), linked, unsubstituted ⇌ 24 UDP + Palmitoyllipoteichoic acid (n=24), linked, glucose substituted  (cytosol)
   Genes: 1613_._128_._peg_._1925 or 1613_._128_._peg_._1926

34. (S,S)-Butane-2,3-diol:NAD+ oxidoreductase
   NAD + (S,S)-2,3-Butanediol ⇌ NADH + H+ + (S)-Acetoin  (cytosol)
   Genes: 1613_._128_._peg_._81

35. [Acyl-carrier-protein] acetyltransferase
   CoA + Myristoyl-ACP ⇌ Myristoyl-CoA + ACP  (cytosol)
   Genes: 1613_._128_._peg_._116

36. stearyl-ACP:[acyl-carrier-protein] transferase, EC 2.3.1.3
   CoA + H+ + Octodecanoyl-ACP ⇌ strcoa + ACP  (cytosol)
   Genes: 1613_._128_._peg_._116

37. 13-methyl-tetra-decanoyl-ACP:[acyl-carrier-protein] transferase, EC 2.3.1.0
   CoA + 2 H+ + 13-methyl-tetra-decanoyl-ACP ⇌ fa3coa + ACP  (cytosol)
   Genes: 1613_._128_._peg_._116

38. 2-methylbutanoyl-CoA:[acyl-carrier-protein] transferase, EC 2.3.1.0
   2-Methylbutyryl-CoA + ACP ⇌ CoA + H+ + 2-methylbutyryl-ACP  (cytosol)
   Genes: 1613_._128_._peg_._116

39. 4-methyl-3-oxo-hexanoyl-ACP:malonyl-[acyl-carrier-protein] C-acyltransferase (decarboxylating), EC 2.3.1.0
   Malonyl-acyl-carrierprotein- + 2-methylbutyryl-ACP → CO2 + ACP + 4-methyl-3-oxo-hexanoyl-ACP  (cytosol)
   Genes: 1613_._128_._peg_._114 and 1613_._128_._peg_._118

40. 2-methylpropionyl-CoA:[acyl-carrier-protein] transferase, EC 2.3.1.0
   Isobutyryl-CoA + ACP ⇌ CoA + H+ + isobutyryl-ACP  (cytosol)
   Genes: 1613_._128_._peg_._116

41. 2-methylpropionyl-ACP:malonyl-[acyl-carrier-protein] C-acyltransferase (decarboxylating), EC 2.3.1.0
   Malonyl-acyl-carrierprotein- + isobutyryl-ACP → CO2 + ACP + 4-methyl-3-oxo-pentanoyl-ACP  (cytosol)
   Genes: 1613_._128_._peg_._114 and 1613_._128_._peg_._118

42. 14-methyl-hexa-decanoyl-ACP:[acyl-carrier-protein] transferase, EC 2.3.1.0
   CoA + 2 H+ + 14-methyl-hexa-decanoyl-ACP ⇌ fa12coa + ACP  (cytosol)
   Genes: 1613_._128_._peg_._116

43. anteisoheptadecanoyl-1-acylglycerol-3-phosphate O-acyltransferase, EC 2.3.1.51
   fa12coa + 1-anteisoheptadecanoyl-sn-glycerol 3-phosphate → CoA + H+ + 1,2-dianteisoheptadecanoyl-sn-glycerol 3-phosphate  (cytosol)

44. anteisoheptadecanoyl-Diacylglycerol kinase, EC 2.7.1.107
   ATP + 1,2-Dianteisoheptadecanoyl-sn-glycerol ⇌ ADP + 1,2-dianteisoheptadecanoyl-sn-glycerol 3-phosphate  (cytosol)
   Genes: 1613_._128_._peg_._386

45. anteisoheptadecanoyl-phosphatidate cytidylyltransferase, EC 2.7.7.41
   CTP + 1,2-dianteisoheptadecanoyl-sn-glycerol 3-phosphate ⇌ PPi + H+ + CDP-1,2-dianteisoheptadecanoylglycerol  (cytosol)
   Genes: 1613_._128_._peg_._1232

46. anteisoheptadecanoyl-CDPdiacylglycerol:sn-glycerol-3-phosphate 3-phosphatidyltransferase, EC 2.7.8.5
   Glycerol-3-phosphate + CDP-1,2-dianteisoheptadecanoylglycerol ⇌ CMP + Dianteisoheptadecanoylphosphatidylglycerophosphate  (cytosol)
   Genes: 1613_._128_._peg_._255

47. anteisoheptadecanoyl-Phosphatidylglycerophosphate phosphohydrolase, EC 3.1.3.27
   H2O + Dianteisoheptadecanoylphosphatidylglycerophosphate → Phosphate + H+ + Dianteisoheptadecanoylphosphatidylglycerol  (cytosol)

48. anteisoheptadecanoyl-cardiolipin synthase
   2 Dianteisoheptadecanoylphosphatidylglycerol → Glycerol + Anteisoheptadecanoylcardiolipin (B. subtilis)  (cytosol)

49. Glycerophosphodiester phosphodiesterase (Glycerophosphoglycerol), EC 3.1.4.46
   H2O + Glycerophosphoglycerol ⇌ H+ + Glycerol-3-phosphate + Glycerol  (cytosol)
   Genes: 1613_._128_._peg_._1348 or 1613_._128_._peg_._1912

50. isopentadecanoyl-CDPdiacylglycerol:sn-glycerol-3-phosphate 3-phosphatidyltransferase, EC 2.7.8.5
   Glycerol-3-phosphate + CDP-1,2-diisopentadecanoylglycerol ⇌ CMP + Diisopentadecanoylphosphatidylglycerophosphate  (cytosol)
   Genes: 1613_._128_._peg_._255

51. anteisopentadecanoyl-CDPdiacylglycerol:sn-glycerol-3-phosphate 3-phosphatidyltransferase, EC 2.7.8.5
   Glycerol-3-phosphate + CDP-1,2-dianteisopentadecanoylglycerol ⇌ CMP + Dianteisopentadecanoylphosphatidylglycerophosphate  (cytosol)
   Genes: 1613_._128_._peg_._255

52. Phosphatidylglycerol synthase (n-C16:0), EC 2.7.8.5
   Glycerol-3-phosphate + CDP-1,2-dihexadecanoylglycerol ⇌ CMP + Phosphatidylglycerophosphate dihexadecanoyl  (cytosol)
   Genes: 1613_._128_._peg_._255

53. Phosphatidylglycerol synthase (n-C18:1), EC 2.7.8.5
   Glycerol-3-phosphate + CDP-1,2-dioctadec-11-enoylglycerol ⇌ CMP + Phosphatidylglycerophosphate dioctadec-11-enoyl  (cytosol)
   Genes: 1613_._128_._peg_._255

54. isohexadecanoyl-CDPdiacylglycerol:sn-glycerol-3-phosphate 3-phosphatidyltransferase, EC 2.7.8.5
   Glycerol-3-phosphate + CDP-1,2-diisohexadecanoylglycerol ⇌ CMP + Diisohexadecanoylphosphatidylglycerophosphate  (cytosol)
   Genes: 1613_._128_._peg_._255

55. Phosphatidylglycerol synthase (n-C18:0), EC 2.7.8.5
   Glycerol-3-phosphate + CDP-1,2-dioctadecanoylglycerol ⇌ CMP + Phosphatidylglycerophosphate dioctadecanoyl  (cytosol)
   Genes: 1613_._128_._peg_._255

56. Phosphatidylglycerol synthase (n-C14:1), EC 2.7.8.5
   Glycerol-3-phosphate + CDP-1,2-ditetradec-7-enoylglycerol ⇌ CMP + Phosphatidylglycerophosphate ditetradec-7-enoyl  (cytosol)
   Genes: 1613_._128_._peg_._255

57. Phosphatidylglycerol synthase (n-C14:0), EC 2.7.8.5
   Glycerol-3-phosphate + CDP-1,2-ditetradecanoylglycerol ⇌ CMP + Phosphatidylglycerophosphate ditetradecanoyl  (cytosol)
   Genes: 1613_._128_._peg_._255

58. isoheptadecanoyl-CDPdiacylglycerol:sn-glycerol-3-phosphate 3-phosphatidyltransferase, EC 2.7.8.5
   Glycerol-3-phosphate + CDP-1,2-diisoheptadecanoylglycerol ⇌ CMP + Diisoheptadecanoylphosphatidylglycerophosphate  (cytosol)
   Genes: 1613_._128_._peg_._255

59. isoheptadecanoyl-Phosphatidylglycerophosphate phosphohydrolase, EC 3.1.3.27
   H2O + Diisoheptadecanoylphosphatidylglycerophosphate → Phosphate + H+ + Diisoheptadecanoylphosphatidylglycerol  (cytosol)

60. isoheptadecanoyl-cardiolipin synthase
   2 Diisoheptadecanoylphosphatidylglycerol → Glycerol + Isoheptadecanoylcardiolipin (B. subtilis)  (cytosol)

61. isotetradecanoyl-CDPdiacylglycerol:sn-glycerol-3-phosphate 3-phosphatidyltransferase, EC 2.7.8.5
   Glycerol-3-phosphate + CDP-1,2-diisotetradecanoylglycerol ⇌ CMP + Diisotetradecanoylphosphatidylglycerophosphate  (cytosol)
   Genes: 1613_._128_._peg_._255

62. Phosphatidylglycerol synthase (n-C12:0), EC 2.7.8.5
   Glycerol-3-phosphate + CDP-1,2-didodecanoylglycerol ⇌ CMP + Phosphatidylglycerophosphate didodecanoyl  (cytosol)
   Genes: 1613_._128_._peg_._255

63. Phosphatidylglycerol synthase (n-C16:1), EC 2.7.8.5
   Glycerol-3-phosphate + CDP-1,2-dihexadec-9-enoylglycerol ⇌ CMP + Phosphatidylglycerophosphate dihexadec-9-enoyl  (cytosol)
   Genes: 1613_._128_._peg_._255

64. Lysophospholipase L2 (2-acylglycerophosphotidate, n-C18:0), EC 3.1.1.5
   2 H+ + Glycerol-3-phosphate + ocdca → H2O + 2-octadecanoyl-sn-glycerol 3-phosphate  (cytosol)

65. Phospholipase A1 (phosphatidate, n-C18:0) (periplasm), EC 3.1.1.32
   H+ + ocdca + 2-octadecanoyl-sn-glycerol 3-phosphate → H2O + 1,2-dioctadecanoyl-sn-glycerol 3-phosphate  (cytosol)

66. CDP-diacylglycerol synthetase (n-C18:0), EC 2.7.7.41
   CTP + 1,2-dioctadecanoyl-sn-glycerol 3-phosphate ⇌ PPi + H+ + CDP-1,2-dioctadecanoylglycerol  (cytosol)
   Genes: 1613_._128_._peg_._1232

67. diacylglycerol kinase (n-C18:0), EC 2.7.1.107
   ATP + 1,2-Diacyl-sn-glycerol dioctadecanoyl ⇌ ADP + 1,2-dioctadecanoyl-sn-glycerol 3-phosphate  (cytosol)
   Genes: 1613_._128_._peg_._386

68. isoheptadecanoyl-glycerol-3-phosphate O-acyltransferase, EC 2.3.1.15
   Glycerol-3-phosphate + fa11coa → CoA + 1-isoheptadecanoyl-sn-glycerol 3-phosphate  (cytosol)

69. isoheptadecanoyl-1-acylglycerol-3-phosphate O-acyltransferase, EC 2.3.1.51
   fa11coa + 1-isoheptadecanoyl-sn-glycerol 3-phosphate → CoA + H+ + 1,2-diisoheptadecanoyl-sn-glycerol 3-phosphate  (cytosol)

70. isoheptadecanoyl-Diacylglycerol kinase, EC 2.7.1.107
   ATP + 1,2-Diisoheptadecanoyl-sn-glycerol ⇌ ADP + 1,2-diisoheptadecanoyl-sn-glycerol 3-phosphate  (cytosol)
   Genes: 1613_._128_._peg_._386

71. isoheptadecanoyl-phosphatidate cytidylyltransferase, EC 2.7.7.41
   CTP + 1,2-diisoheptadecanoyl-sn-glycerol 3-phosphate ⇌ PPi + H+ + CDP-1,2-diisoheptadecanoylglycerol  (cytosol)
   Genes: 1613_._128_._peg_._1232

72. isoheptadecanoyl-CDPdiacylglycerol-serine O-phosphatidyltransferase, EC 2.7.8.8
   L-Serine + CDP-1,2-diisoheptadecanoylglycerol → CMP + 2 H+ + Diisoheptadecanoylphosphatidylserine  (cytosol)

73. isoheptadecanoyl-phosphatidylserine decarboxylase, EC 4.1.1.65
   2 H+ + Diisoheptadecanoylphosphatidylserine → CO2 + Diisoheptadecanoylphosphatidylethanolamine  (cytosol)

74. anteisoheptadecanoyl-glycerol-3-phosphate O-acyltransferase, EC 2.3.1.15
   Glycerol-3-phosphate + fa12coa → CoA + 1-anteisoheptadecanoyl-sn-glycerol 3-phosphate  (cytosol)

75. anteisoheptadecanoyl-CDPdiacylglycerol-serine O-phosphatidyltransferase, EC 2.7.8.8
   L-Serine + CDP-1,2-dianteisoheptadecanoylglycerol → CMP + 2 H+ + Dianteisoheptadecanoylphosphatidylserine  (cytosol)

76. anteisoheptadecanoyl-phosphatidylserine decarboxylase, EC 4.1.1.65
   2 H+ + Dianteisoheptadecanoylphosphatidylserine → CO2 + Dianteisoheptadecanoylphosphatidylethanolamine  (cytosol)

77. 12-methyl-tetra-decanoyl-ACP:[acyl-carrier-protein] transferase, EC 2.3.1.0
   CoA + 2 H+ + 12-methyl-tetra-decanoyl-ACP ⇌ fa4coa + ACP  (cytosol)
   Genes: 1613_._128_._peg_._116

78. 12-methyl-tridecanoyl-ACP:[acyl-carrier-protein] transferase, EC 2.3.1.0
   CoA + 2 H+ + 12-methyl-tridecanoyl-ACP ⇌ fa1coa + ACP  (cytosol)
   Genes: 1613_._128_._peg_._116

79. 15-methyl-hexa-decanoyl-ACP:[acyl-carrier-protein] transferase, EC 2.3.1.0
   CoA + 2 H+ + 15-methyl-hexa-decanoyl-ACP ⇌ fa11coa + ACP  (cytosol)
   Genes: 1613_._128_._peg_._116

80. 14-methyl-pentadecanoyl-ACP:[acyl-carrier-protein] transferase, EC 2.3.1.0
   CoA + 2 H+ + 14-methyl-pentadecanoyl-ACP ⇌ fa6coa + ACP  (cytosol)
   Genes: 1613_._128_._peg_._116

81. 3-methylbutanoyl-CoA:[acyl-carrier-protein] transferase, EC 2.3.1.0
   Isovaleryl-CoA + ACP ⇌ CoA + H+ + isovaleryl-ACP  (cytosol)
   Genes: 1613_._128_._peg_._116

82. 3-methylbutanoyl-ACP:malonyl-[acyl-carrier-protein] C-acyltransferase (decarboxylating), EC 2.3.1.0
   Malonyl-acyl-carrierprotein- + isovaleryl-ACP → CO2 + ACP + 5-methyl-3-oxo-hexanoyl-ACP  (cytosol)
   Genes: 1613_._128_._peg_._114 and 1613_._128_._peg_._118

83. 5-methyl-3-oxo-hexanoyl-ACP:NADP+ oxidoreductase, EC 1.1.1.0
   NADPH + H+ + 5-methyl-3-oxo-hexanoyl-ACP → NADP + 5-methyl-3-hydroxy-hexanoyl-ACP  (cytosol)

84. 5-methyl-3-hydroxy-hexanoyl-ACP hydro-lyase, EC 4.2.1.0
   5-methyl-3-hydroxy-hexanoyl-ACP → H2O + 5-methyl-trans-hex-2-enoyl-ACP  (cytosol)

85. 5-methyl-trans-hex-2-enoyl-ACP:NAD+ oxidoreductase (A-specific), EC 1.3.1.0
   NADH + H+ + 5-methyl-trans-hex-2-enoyl-ACP → NAD + 5-methyl-hexanoyl-ACP  (cytosol)
   Genes: 1613_._128_._peg_._124

86. 5-methyl-hexanoyl-ACP:malonyl-[acyl-carrier-protein] C-acyltransferase (decarboxylating), EC 2.3.1.0
   Malonyl-acyl-carrierprotein- + 5-methyl-hexanoyl-ACP → CO2 + ACP + 7-methyl-3-oxo-octanoyl-ACP  (cytosol)
   Genes: 1613_._128_._peg_._114 and 1613_._128_._peg_._118

87. 7-methyl-3-oxo-octanoyl-ACP:NADP+ oxidoreductase, EC 1.1.1.0
   NADPH + H+ + 7-methyl-3-oxo-octanoyl-ACP → NADP + 7-methyl-3-hydroxy-octanoyl-ACP  (cytosol)

88. 7-methyl-3-hydroxy-octanoyl-ACP hydro-lyase, EC 4.2.1.0
   7-methyl-3-hydroxy-octanoyl-ACP → H2O + 7-methyl-trans-oct-2-enoyl-ACP  (cytosol)

89. 7-methyl-trans-oct-2-enoyl-ACP:NAD+ oxidoreductase (A-specific), EC 1.3.1.0
   NADH + H+ + 7-methyl-trans-oct-2-enoyl-ACP → NAD + 7-methyl-octanoyl-ACP  (cytosol)
   Genes: 1613_._128_._peg_._124

90. 7-methyl-octanoyl-ACP:malonyl-[acyl-carrier-protein] C-acyltransferase (decarboxylating), EC 2.3.1.0
   Malonyl-acyl-carrierprotein- + 7-methyl-octanoyl-ACP → CO2 + ACP + 9-methyl-3-oxo-decanoyl-ACP  (cytosol)
   Genes: 1613_._128_._peg_._114 and 1613_._128_._peg_._118

91. 9-methyl-3-oxo-decanoyl-ACP:NADP+ oxidoreductase, EC 1.1.1.0
   NADPH + H+ + 9-methyl-3-oxo-decanoyl-ACP → NADP + 9-methyl-3-hydroxy-decanoyl-ACP  (cytosol)

92. 9-methyl-3-hydroxy-decanoyl-ACP hydro-lyase, EC 4.2.1.0
   9-methyl-3-hydroxy-decanoyl-ACP → H2O + 9-methyl-trans-dec-2-enoyl-ACP  (cytosol)

93. 9-methyl-trans-dec-2-enoyl-ACP:NAD+ oxidoreductase (A-specific), EC 1.3.1.0
   NADH + H+ + 9-methyl-trans-dec-2-enoyl-ACP → NAD + 9-methyl-decanoyl-ACP  (cytosol)
   Genes: 1613_._128_._peg_._124

94. 9-methyl-decanoyl-ACP:malonyl-[acyl-carrier-protein] C-acyltransferase (decarboxylating), EC 2.3.1.0
   Malonyl-acyl-carrierprotein- + 9-methyl-decanoyl-ACP → CO2 + ACP + 11-methyl-3-oxo-dodecanoyl-ACP  (cytosol)
   Genes: 1613_._128_._peg_._114 and 1613_._128_._peg_._118

95. 11-methyl-3-oxo-dodecanoyl-ACP:NADP+ oxidoreductase, EC 1.1.1.0
   NADPH + H+ + 11-methyl-3-oxo-dodecanoyl-ACP → NADP + 11-methyl-3-hydroxy-dodecanoyl-ACP  (cytosol)

96. 11-methyl-3-hydroxy-dodecanoyl-ACP hydro-lyase, EC 4.2.1.0
   11-methyl-3-hydroxy-dodecanoyl-ACP → H2O + 11-methyl-trans-dodec-2-enoyl-ACP  (cytosol)

97. 11-methyl-trans-dodec-2-enoyl-ACP:NAD+ oxidoreductase (A-specific), EC 1.3.1.0
   NADH + H+ + 11-methyl-trans-dodec-2-enoyl-ACP → NAD + 11-methyl-dodecanoyl-ACP  (cytosol)
   Genes: 1613_._128_._peg_._124

98. 11-methyl-dodecanoyl-ACP:malonyl-[acyl-carrier-protein] C-acyltransferase (decarboxylating), EC 2.3.1.0
   Malonyl-acyl-carrierprotein- + 11-methyl-dodecanoyl-ACP → CO2 + ACP + 13-methyl-3-oxo-tetra-decanoyl-ACP  (cytosol)
   Genes: 1613_._128_._peg_._114 and 1613_._128_._peg_._118

99. 13-methyl-3-oxo-tetra-decanoyl-ACP:NADP+ oxidoreductase, EC 1.1.1.0
   NADPH + H+ + 13-methyl-3-oxo-tetra-decanoyl-ACP → NADP + 13-methyl-3-hydroxy-tetra-decanoyl-ACP  (cytosol)

100. 13-methyl-3-hydroxy-tetra-decanoyl-ACP hydro-lyase, EC 4.2.1.0
   13-methyl-3-hydroxy-tetra-decanoyl-ACP → H2O + 13-methyl-trans-tetra-dec-2-enoyl-ACP  (cytosol)

101. 13-methyl-trans-tetra-dec-2-enoyl-ACP:NAD+ oxidoreductase (A-specific), EC 1.3.1.0
   NADH + H+ + 13-methyl-trans-tetra-dec-2-enoyl-ACP → NAD + 13-methyl-tetra-decanoyl-ACP  (cytosol)
   Genes: 1613_._128_._peg_._124

102. 13-methyl-tetra-decanoyl-ACP:malonyl-[acyl-carrier-protein] C-acyltransferase (decarboxylating), EC 2.3.1.0
   Malonyl-acyl-carrierprotein- + 13-methyl-tetra-decanoyl-ACP → CO2 + ACP + 15-methyl-3-oxo-hexa-decanoyl-ACP  (cytosol)
   Genes: 1613_._128_._peg_._114 and 1613_._128_._peg_._118

103. 15-methyl-3-oxo-hexa-decanoyl-ACP:NADP+ oxidoreductase, EC 1.1.1.0
   NADPH + H+ + 15-methyl-3-oxo-hexa-decanoyl-ACP → NADP + 15-methyl-3-hydroxy-hexa-decanoyl-ACP  (cytosol)

104. 15-methyl-3-hydroxy-hexa-decanoyl-ACP hydro-lyase, EC 4.2.1.0
   15-methyl-3-hydroxy-hexa-decanoyl-ACP → H2O + 15-methyl-trans-hexa-dec-2-enoyl-ACP  (cytosol)

105. 15-methyl-trans-hexa-dec-2-enoyl-ACP:NAD+ oxidoreductase (A-specific), EC 1.3.1.0
   NADH + H+ + 15-methyl-trans-hexa-dec-2-enoyl-ACP → NAD + 15-methyl-hexa-decanoyl-ACP  (cytosol)
   Genes: 1613_._128_._peg_._124

106. 4-methyl-3-oxo-hexanoyl-ACP:NADP+ oxidoreductase, EC 1.1.1.0
   NADPH + H+ + 4-methyl-3-oxo-hexanoyl-ACP → NADP + 4-methyl-3-hydroxy-hexanoyl-ACP  (cytosol)

107. 4-methyl-3-hydroxy-hexanoyl-ACP hydro-lyase, EC 4.2.1.0
   4-methyl-3-hydroxy-hexanoyl-ACP → H2O + 4-methyl-trans-hex-2-enoyl-ACP  (cytosol)

108. 4-methyl-trans-hex-2-enoyl-ACP:NAD+ oxidoreductase (A-specific), EC 1.3.1.0
   NADH + H+ + 4-methyl-trans-hex-2-enoyl-ACP → NAD + 4-methyl-hexanoyl-ACP  (cytosol)
   Genes: 1613_._128_._peg_._124

109. 4-methyl-hexanoyl-ACP:malonyl-[acyl-carrier-protein] C-acyltransferase (decarboxylating), EC 2.3.1.0
   Malonyl-acyl-carrierprotein- + 4-methyl-hexanoyl-ACP → CO2 + ACP + 6-methyl-3-oxo-octanoyl-ACP  (cytosol)
   Genes: 1613_._128_._peg_._114 and 1613_._128_._peg_._118

110. 6-methyl-3-oxo-octanoyl-ACP:NADP+ oxidoreductase, EC 1.1.1.0
   NADPH + H+ + 6-methyl-3-oxo-octanoyl-ACP → NADP + 6-methyl-3-hydroxy-octanoyl-ACP  (cytosol)

111. 6-methyl-3-hydroxy-octanoyl-ACP hydro-lyase, EC 4.2.1.0
   6-methyl-3-hydroxy-octanoyl-ACP → H2O + 6-methyl-trans-oct-2-enoyl-ACP  (cytosol)

112. 6-methyl-trans-oct-2-enoyl-ACP:NAD+ oxidoreductase (A-specific), EC 1.3.1.0
   NADH + H+ + 6-methyl-trans-oct-2-enoyl-ACP → NAD + 6-methyl-octanoyl-ACP  (cytosol)
   Genes: 1613_._128_._peg_._124

113. 6-methyl-octanoyl-ACP:malonyl-[acyl-carrier-protein] C-acyltransferase (decarboxylating), EC 2.3.1.0
   Malonyl-acyl-carrierprotein- + 6-methyl-octanoyl-ACP → CO2 + ACP + 8-methyl-3-oxo-decanoyl-ACP  (cytosol)
   Genes: 1613_._128_._peg_._114 and 1613_._128_._peg_._118

114. 8-methyl-3-oxo-decanoyl-ACP:NADP+ oxidoreductase, EC 1.1.1.0
   NADPH + H+ + 8-methyl-3-oxo-decanoyl-ACP → NADP + 8-methyl-3-hydroxy-decanoyl-ACP  (cytosol)

115. 8-methyl-3-hydroxy-decanoyl-ACP hydro-lyase, EC 4.2.1.0
   8-methyl-3-hydroxy-decanoyl-ACP → H2O + 8-methyl-trans-dec-2-enoyl-ACP  (cytosol)

116. 8-methyl-trans-dec-2-enoyl-ACP:NAD+ oxidoreductase (A-specific), EC 1.3.1.0
   NADH + H+ + 8-methyl-trans-dec-2-enoyl-ACP → NAD + 8-methyl-decanoyl-ACP  (cytosol)
   Genes: 1613_._128_._peg_._124

117. 8-methyl-decanoyl-ACP:malonyl-[acyl-carrier-protein] C-acyltransferase (decarboxylating), EC 2.3.1.0
   Malonyl-acyl-carrierprotein- + 8-methyl-decanoyl-ACP → CO2 + ACP + 10-methyl-3-oxo-dodecanoyl-ACP  (cytosol)
   Genes: 1613_._128_._peg_._114 and 1613_._128_._peg_._118

118. 10-methyl-3-oxo-dodecanoyl-ACP:NADP+ oxidoreductase, EC 1.1.1.0
   NADPH + H+ + 10-methyl-3-oxo-dodecanoyl-ACP → NADP + 10-methyl-3-hydroxy-dodecanoyl-ACP  (cytosol)

119. 10-methyl-3-hydroxy-dodecanoyl-ACP hydro-lyase, EC 4.2.1.0
   10-methyl-3-hydroxy-dodecanoyl-ACP → H2O + 10-methyl-trans-dodec-2-enoyl-ACP  (cytosol)

120. 10-methyl-trans-dodec-2-enoyl-ACP:NAD+ oxidoreductase (A-specific), EC 1.3.1.0
   NADH + H+ + 10-methyl-trans-dodec-2-enoyl-ACP → NAD + 10-methyl-dodecanoyl-ACP  (cytosol)
   Genes: 1613_._128_._peg_._124

121. 10-methyl-dodecanoyl-ACP:malonyl-[acyl-carrier-protein] C-acyltransferase (decarboxylating), EC 2.3.1.0
   Malonyl-acyl-carrierprotein- + 10-methyl-dodecanoyl-ACP → CO2 + ACP + 12-methyl-3-oxo-tetra-decanoyl-ACP  (cytosol)
   Genes: 1613_._128_._peg_._114 and 1613_._128_._peg_._118

122. 12-methyl-3-oxo-tetra-decanoyl-ACP:NADP+ oxidoreductase, EC 1.1.1.0
   NADPH + H+ + 12-methyl-3-oxo-tetra-decanoyl-ACP → NADP + 12-methyl-3-hydroxy-tetra-decanoyl-ACP  (cytosol)

123. 12-methyl-3-hydroxy-tetra-decanoyl-ACP hydro-lyase, EC 4.2.1.0
   12-methyl-3-hydroxy-tetra-decanoyl-ACP → H2O + 12-methyl-trans-tetra-dec-2-enoyl-ACP  (cytosol)

124. 12-methyl-trans-tetra-dec-2-enoyl-ACP:NAD+ oxidoreductase (A-specific), EC 1.3.1.0
   NADH + H+ + 12-methyl-trans-tetra-dec-2-enoyl-ACP → NAD + 12-methyl-tetra-decanoyl-ACP  (cytosol)
   Genes: 1613_._128_._peg_._124

125. 12-methyl-tetra-decanoyl-ACP:malonyl-[acyl-carrier-protein] C-acyltransferase (decarboxylating), EC 2.3.1.0
   Malonyl-acyl-carrierprotein- + 12-methyl-tetra-decanoyl-ACP → CO2 + ACP + 14-methyl-3-oxo-hexa-decanoyl-ACP  (cytosol)
   Genes: 1613_._128_._peg_._114 and 1613_._128_._peg_._118

126. 14-methyl-3-oxo-hexa-decanoyl-ACP:NADP+ oxidoreductase, EC 1.1.1.0
   NADPH + H+ + 14-methyl-3-oxo-hexa-decanoyl-ACP → NADP + 14-methyl-3-hydroxy-hexa-decanoyl-ACP  (cytosol)

127. 14-methyl-3-hydroxy-hexa-decanoyl-ACP hydro-lyase, EC 4.2.1.0
   14-methyl-3-hydroxy-hexa-decanoyl-ACP → H2O + 14-methyl-trans-hexa-dec-2-enoyl-ACP  (cytosol)

128. 14-methyl-trans-hexa-dec-2-enoyl-ACP:NAD+ oxidoreductase (A-specific), EC 1.3.1.0
   NADH + H+ + 14-methyl-trans-hexa-dec-2-enoyl-ACP → NAD + 14-methyl-hexa-decanoyl-ACP  (cytosol)
   Genes: 1613_._128_._peg_._124

129. DNA replication
   → DNA replication  (cytosol)
   Genes: 1613_._128_._peg_._1694 and 1613_._128_._peg_._1709 and 1613_._128_._peg_._325 and 1613_._128_._peg_._326 and 1613_._128_._peg_._330 and 1613_._128_._peg_._347 and 1613_._128_._peg_._356 and 1613_._128_._peg_._357 and 1613_._128_._peg_._362 and 1613_._128_._peg_._477 and 1613_._128_._peg_._479 and 1613_._128_._peg_._480 and 1613_._128_._peg_._483 and 1613_._128_._peg_._484 and 1613_._128_._peg_._758 and 1613_._128_._peg_._86 and 1613_._128_._peg_._905 and 1613_._128_._peg_._92 and 1613_._128_._peg_._966

130. ATP:guanidinoethyyl-methyl-phosphate phosphotransferase, EC 2.7.3.7
   ATP + Guanidinoethyl methyl phosphate ⇌ ADP + H+ + N'-Phosphoguanidinoethyl methyl phosphate  (cytosol)
   Genes: 1613_._128_._peg_._97

131. O-Succinylbenzoyl-CoA 1,4-dihydroxy-2-naphthoate-lyase, EC 4.1.3.36
   Succinylbenzoyl-CoA → CoA + 1-4-Dihydroxy-2-naphthoate  (cytosol)
   Genes: 1613_._128_._peg_._947

132. ATP:D-ribose-5-phosphate 1-phosphotransferase, EC 2.7.1.18
   ATP + H+ + ribose-5-phosphate ⇌ ADP + Ribose 1,5-bisphosphate  (cytosol)
   Genes: 1613_._128_._peg_._1069

133. isopentadecanoyl-lipoteichoic acid synthesis (n=24), linked, glucose substituted, EC 2.4.1.52
   24 UDP-glucose + Isopentadecanoyllipoteichoic acid (n=24), linked, unsubstituted ⇌ 24 UDP + Isopentadecanoyllipoteichoic acid (n=24), linked, glucose substituted  (cytosol)
   Genes: 1613_._128_._peg_._1925 or 1613_._128_._peg_._1926

134. rxn03463, EC 2.4.99.8
   CMP-N-acetylneuraminate + GT1a ⇌ CMP + H+ + GQ1  (cytosol)
   Genes: 1613_._128_._peg_._851

135. Acylneuraminyl hydrolase, EC 3.2.1.18
   Neu5Ac + GT1b ⇌ H2O + GQ1  (cytosol)
   Genes: 1613_._128_._peg_._1759

136. Lactose galactohydrolase, EC 3.2.1.108, 3.2.1.23
   H2O + LACT ⇌ D-Glucose + Galactose  (cytosol)
   Genes: 1613_._128_._peg_._45 or 1613_._128_._peg_._78 or 1613_._128_._peg_._46 or 1613_._128_._peg_._78

137. D-glucose aldose-ketose-isomerase, EC 5.3.1.5
   D-Glucose ⇌ D-Fructose  (cytosol)
   Genes: 1613_._128_._peg_._1354 or 1613_._128_._peg_._1387 or 1613_._128_._peg_._1735 or 1613_._128_._peg_._1756

138. ATP:D-fructose 6-phosphotransferase, EC 2.7.1.1, 2.7.1.4
   ATP + D-Fructose ⇌ ADP + H+ + D-fructose-6-phosphate  (cytosol)
   Genes: 1613_._128_._peg_._1388

139. ITP:D-fructose-6-phosphate 1-phosphotransferase, EC 2.7.1.11
   ITP + D-fructose-6-phosphate ⇌ H+ + IDP + D-fructose-1,6-bisphosphate  (cytosol)
   Genes: 1613_._128_._peg_._1310 or 1613_._128_._peg_._938

140. UTP:D-fructose-6-phosphate 1-phosphotransferase, EC 2.7.1.11
   UTP + D-fructose-6-phosphate ⇌ UDP + H+ + D-fructose-1,6-bisphosphate  (cytosol)
   Genes: 1613_._128_._peg_._1310 or 1613_._128_._peg_._938

141. ADP:D-fructose-6-phosphate 1-phosphotransferase, EC 2.7.1.146
   ADP + D-fructose-6-phosphate ⇌ AMP + 2 H+ + D-fructose-1,6-bisphosphate  (cytosol)
   Genes: 1613_._128_._peg_._1257 or 1613_._128_._peg_._1261 or 1613_._128_._peg_._1357

142. CTP:D-fructose-6-phosphate 1-phosphotransferase, EC 2.7.1.11
   CTP + D-fructose-6-phosphate ⇌ H+ + CDP + D-fructose-1,6-bisphosphate  (cytosol)
   Genes: 1613_._128_._peg_._1310 or 1613_._128_._peg_._938

143. D-mannose-6-phosphate aldose-ketose-isomerase, EC 5.3.1.8
   D-mannose-6-phosphate ⇌ D-fructose-6-phosphate  (cytosol)
   Genes: 1613_._128_._peg_._1087